A KEGG organism pathway
Organism: Thiorhodovibrio winogradskyi (Prokaryotes > Bacteria > other Gammaproteobacteria > Thiorhodovibrio)
The steps and any description are KEGG's general ones. This genome's genes are matched to them by orthology.

## Reaction sequence 1
(1) ADP => dADP. dADP + Thioredoxin disulfide + H2O <=> Thioredoxin + ADP (R02017, EC 1.17.4.1). Catalysed by ribonucleoside-diphosphate reductase alpha chain: nrdA (Thiowin_02338); ribonucleoside-diphosphate reductase beta chain: nrdB (Thiowin_02337).
(2) dADP <=> dATP. ATP + dADP <=> ADP + dATP (R01137, EC 2.7.4.6). Catalysed by nucleoside-diphosphate kinase: ndk (Thiowin_04425).
(3) New starting compound: GDP => dGDP. dGDP + Thioredoxin disulfide + H2O <=> GDP + Thioredoxin (R02019, EC 1.17.4.1). Catalysed by ribonucleoside-diphosphate reductase alpha chain: nrdA; ribonucleoside-diphosphate reductase beta chain: nrdB.
(4) dGDP <=> dGTP. ATP + dGDP <=> ADP + dGTP (R01857, EC 2.7.4.6). Catalysed by nucleoside-diphosphate kinase: ndk.
(5) New starting compound: CDP => dCDP. dCDP + Thioredoxin disulfide + H2O <=> Thioredoxin + CDP (R02024, EC 1.17.4.1). Catalysed by ribonucleoside-diphosphate reductase alpha chain: nrdA; ribonucleoside-diphosphate reductase beta chain: nrdB.
(6) dCDP <=> dCTP. ATP + dCDP <=> ADP + dCTP (R02326, EC 2.7.4.6). Catalysed by nucleoside-diphosphate kinase: ndk.
(7) New starting compound: UDP <=> dUDP. dUDP + Thioredoxin disulfide + H2O <=> Thioredoxin + UDP (R02018, EC 1.17.4.1). Catalysed by ribonucleoside-diphosphate reductase alpha chain: nrdA; ribonucleoside-diphosphate reductase beta chain: nrdB.
(8) dUDP <=> dUTP. ATP + dUDP <=> ADP + dUTP (R02331, EC 2.7.4.6). Catalysed by nucleoside-diphosphate kinase: ndk.

## Reaction sequence 2
(1) UDP <=> dUDP. Reaction R02018 (nrdA, nrdB), as in step 7 of reaction sequence 1.
(2) dUDP <=> dUTP. Reaction R02331 (ndk), as in step 8 of reaction sequence 1.
(3) dUTP => dUMP. dUTP + H2O <=> dUMP + Diphosphate (R02100, EC 3.6.1.23). Catalysed by dUTP diphosphatase: dut (Thiowin_01167).
(4) dUMP => dTMP. dUMP + 5,10-Methylenetetrahydrofolate <=> Dihydrofolate + dTMP (R02101, EC 2.1.1.45). Catalysed by thymidylate synthase: thyA (Thiowin_02270).
(5) dTMP => dTDP. ATP + dTMP <=> ADP + dTDP (R02094, EC 2.7.4.9). Catalysed by dTMP kinase: tmk (Thiowin_00417).
(6) dTDP <=> dTTP. ATP + dTDP <=> ADP + dTTP (R02093, EC 2.7.4.6). Catalysed by nucleoside-diphosphate kinase: ndk.

## Reaction sequence 3
(1) IMP => Xanthosine 5'-phosphate. IMP + NAD+ + H2O <=> Xanthosine 5'-phosphate + NADH + H+ (R01130, EC 1.1.1.205). Catalysed by IMP dehydrogenase: guaB_1 (Thiowin_01659).
(2) Xanthosine 5'-phosphate => GMP. ATP + Xanthosine 5'-phosphate + Ammonia <=> AMP + Diphosphate + GMP (R01230, EC 6.3.5.2). Catalysed by GMP synthase (glutamine-hydrolysing): guaA_1 (Thiowin_01658). Alternatively: ATP + Xanthosine 5'-phosphate + L-Glutamine + H2O <=> AMP + Diphosphate + GMP + L-Glutamate (R01231, EC 6.3.5.2). Catalysed by GMP synthase (glutamine-hydrolysing): guaA_1.
(3) GMP <=> GDP. ATP + GMP <=> ADP + GDP (R00332, EC 2.7.4.8). Catalysed by guanylate kinase: gmk (Thiowin_01153).
(4) GDP <=> GTP. ATP + GDP <=> ADP + GTP (R00330, EC 2.7.4.6). Catalysed by nucleoside-diphosphate kinase: ndk.

## Reaction sequence 4
(1) IMP => N6-(1,2-Dicarboxyethyl)-AMP. GTP + IMP + L-Aspartate <=> GDP + Orthophosphate + N6-(1,2-Dicarboxyethyl)-AMP (R01135, EC 6.3.4.4). Catalysed by adenylosuccinate synthase: purA (Thiowin_00404).
(2) N6-(1,2-Dicarboxyethyl)-AMP => AMP. N6-(1,2-Dicarboxyethyl)-AMP <=> Fumarate + AMP (R01083, EC 4.3.2.2). Catalysed by adenylosuccinate lyase: purB (Thiowin_04243).
(3) AMP <=> ADP. ATP + AMP <=> 2 ADP (R00127, EC 2.7.4.3). Catalysed by adenylate kinase: adk (Thiowin_00563).
(4) ADP <=> ATP. ATP + NDP <=> ADP + Nucleoside triphosphate (R00331, EC 2.7.4.6). Catalysed by nucleoside-diphosphate kinase: ndk.

## Reaction sequence 5 (genes listed for only part of it)
(1) AMP => IMP. Reaction R00181. No gene is listed for this step.
(2) IMP => Inosine. IMP + H2O <=> Inosine + Orthophosphate (R01126, EC 3.1.3.5, 3.1.3.-). Catalysed by 5'-nucleotidase: Thiowin_00604; 5'/3'-nucleotidase: surE (Thiowin_01253); GMP/IMP 5'-nucleotidase: yrfG (Thiowin_03932).
(3) From the substrate of step 1: AMP => Adenosine. AMP + H2O <=> Adenosine + Orthophosphate (R00183, EC 3.1.3.5). Catalysed by 5'-nucleotidase: Thiowin_00604; 5'/3'-nucleotidase: surE.
(4) Adenosine => Inosine. Adenosine + H2O <=> Inosine + Ammonia (R01560, EC 3.5.4.4). Catalysed by purine-nucleoside/S-methyl-5'-thioadenosine phosphorylase / adenosine deaminase: yfiH (Thiowin_04996).
(5) Inosine <=> Hypoxanthine. Inosine + Orthophosphate <=> Hypoxanthine + alpha-D-Ribose 1-phosphate (R01863, EC 2.4.2.1). Catalysed by purine-nucleoside/S-methyl-5'-thioadenosine phosphorylase / adenosine deaminase: yfiH.
(6) Hypoxanthine => Xanthine. Reaction R01768 or R01769. No gene is listed for this step.
(7) Xanthine => Urate. Reaction R02103 or R02107. No gene is listed for this step.

## Reaction sequence 6 (genes listed for only part of it)
(1) UMP <=> UDP. ATP + UMP <=> ADP + UDP (R00158, EC 2.7.4.22). Catalysed by uridylate kinase: pyrH (Thiowin_03085).
(2) UDP <=> UTP. ATP + UDP <=> ADP + UTP (R00156, EC 2.7.4.6). Catalysed by nucleoside-diphosphate kinase: ndk.
(3) UTP => CTP. Reaction R00571 or R00573. No gene is listed for this step.
(4) CTP <=> CDP. ATP + CDP <=> ADP + CTP (R00570, EC 2.7.4.6). Catalysed by nucleoside-diphosphate kinase: ndk.

## Reaction sequence 7 (genes listed for only part of it)
(1) GMP => Guanosine. GMP + H2O <=> Guanosine + Orthophosphate (R01227, EC 3.1.3.5, 3.1.3.-). Catalysed by 5'-nucleotidase: Thiowin_00604; 5'/3'-nucleotidase: surE; GMP/IMP 5'-nucleotidase: yrfG.
(2) Guanosine <=> Guanine. Guanosine + Orthophosphate <=> Guanine + alpha-D-Ribose 1-phosphate (R02147, EC 2.4.2.1). Catalysed by purine-nucleoside/S-methyl-5'-thioadenosine phosphorylase / adenosine deaminase: yfiH.
(3) Guanine => Xanthine. Reaction R01676. No gene is listed for this step.
(4) Xanthine => Urate. Reaction R02103 or R02107. No gene is listed for this step.

## Further reactions
- Hypoxanthine => IMP. IMP + Diphosphate <=> Hypoxanthine + 5-Phospho-alpha-D-ribose 1-diphosphate (R01132, EC 2.4.2.8). Catalysed by hypoxanthine phosphoribosyltransferase: hpt (Thiowin_01190).
- GMP => IMP. IMP + Ammonia + NADP+ <=> GMP + NADPH + H+ (R01134, EC 1.7.1.7). Catalysed by GMP reductase: guaC (Thiowin_01886).
- dGMP => Deoxyguanosine. dGMP + H2O <=> Deoxyguanosine + Orthophosphate (R01968, EC 3.1.3.5). Catalysed by 5'-nucleotidase: Thiowin_00604; 5'/3'-nucleotidase: surE.
- Guanine => GMP. GMP + Diphosphate <=> Guanine + 5-Phospho-alpha-D-ribose 1-diphosphate (R01229, EC 2.4.2.8). Catalysed by hypoxanthine phosphoribosyltransferase: hpt.
- dGMP <=> dGDP. ATP + dGMP <=> ADP + dGDP (R02090, EC 2.7.4.8). Catalysed by guanylate kinase: gmk.
- Uracil => UMP. UMP + Diphosphate <=> Uracil + 5-Phospho-alpha-D-ribose 1-diphosphate (R00966, EC 2.4.2.9). Catalysed by pyrimidine operon attenuation protein / uracil phosphoribosyltransferase: pyrR (Thiowin_00282).
- UMP => Uridine. UMP + H2O <=> Uridine + Orthophosphate (R00963, EC 3.1.3.5). Catalysed by 5'-nucleotidase: Thiowin_00604; 5'/3'-nucleotidase: surE.
- CMP => Cytidine. CMP + H2O <=> Cytidine + Orthophosphate (R00511, EC 3.1.3.5). Catalysed by 5'-nucleotidase: Thiowin_00604; 5'/3'-nucleotidase: surE.
- CMP <=> CDP. ATP + CMP <=> ADP + CDP (R00512, EC 2.7.4.25). Catalysed by CMP/dCMP kinase: cmk (Thiowin_02854).
- dUMP => dUDP. ATP + dUMP <=> ADP + dUDP (R02098, EC 2.7.4.9). Catalysed by dTMP kinase: tmk.
- dUMP => Deoxyuridine. dUMP + H2O <=> Deoxyuridine + Orthophosphate (R02102, EC 3.1.3.5). Catalysed by 5'-nucleotidase: Thiowin_00604; 5'/3'-nucleotidase: surE.
- dCMP => Deoxycytidine. dCMP + H2O <=> Deoxycytidine + Orthophosphate (R01664, EC 3.1.3.5). Catalysed by 5'-nucleotidase: Thiowin_00604; 5'/3'-nucleotidase: surE.
- dCMP <=> dCDP. ATP + dCMP <=> ADP + dCDP (R01665, EC 2.7.4.25). Catalysed by CMP/dCMP kinase: cmk.
- dCTP => dUTP. dCTP + H2O <=> dUTP + Ammonia (R02325, EC 3.5.4.13). Catalysed by dCTP deaminase: dcd (Thiowin_00744).
- dTMP => Thymidine. dTMP + H2O <=> Thymidine + Orthophosphate (R01569, EC 3.1.3.5). Catalysed by 5'-nucleotidase: Thiowin_00604; 5'/3'-nucleotidase: surE.
- dTTP => dTMP. dTTP + H2O <=> dTMP + Diphosphate (R11323, EC 3.6.1.9, 3.6.1.-). Catalysed by nucleoside triphosphate diphosphatase: mazG (Thiowin_04990); nucleoside triphosphate pyrophosphatase: maf (Thiowin_03174).
- Adenosine <=> Adenine. Adenosine + Orthophosphate <=> Adenine + alpha-D-Ribose 1-phosphate (R01561, EC 2.4.2.1). Catalysed by purine-nucleoside/S-methyl-5'-thioadenosine phosphorylase / adenosine deaminase: yfiH.
- Xanthine => Xanthosine 5'-phosphate. Xanthosine 5'-phosphate + Diphosphate <=> Xanthine + 5-Phospho-alpha-D-ribose 1-diphosphate (R02142, EC 2.4.2.8). Catalysed by hypoxanthine phosphoribosyltransferase: hpt.
- Xanthosine 5'-phosphate => Xanthosine. Xanthosine 5'-phosphate + H2O <=> Xanthosine + Orthophosphate (R02719, EC 3.1.3.5). Catalysed by 5'-nucleotidase: Thiowin_00604; 5'/3'-nucleotidase: surE.
- ATP => AMP. ATP + H2O <=> AMP + Diphosphate (R00087, EC 3.6.1.9). Catalysed by nucleoside triphosphate diphosphatase: mazG.
- ATP => dATP. ATP + Formate <=> dATP + CO2 + H2O (R11634, EC 1.1.98.6). Catalysed by ribonucleoside-triphosphate reductase (formate): nrdD (Thiowin_04945).
- GTP => GMP. GTP + H2O <=> GMP + Diphosphate (R00426, EC 3.6.1.9). Catalysed by nucleoside triphosphate diphosphatase: mazG.
- GTP => dGTP. GTP + Formate <=> dGTP + CO2 + H2O (R11633, EC 1.1.98.6). Catalysed by ribonucleoside-triphosphate reductase (formate): nrdD.
- UTP => UMP. UTP + H2O <=> UMP + Diphosphate (R00662, EC 3.6.1.9, 3.6.1.-). Catalysed by nucleoside triphosphate diphosphatase: mazG; nucleoside triphosphate pyrophosphatase: maf.
- UTP => dUTP. UTP + Formate <=> dUTP + CO2 + H2O (R11635, EC 1.1.98.6). Catalysed by ribonucleoside-triphosphate reductase (formate): nrdD.
- CTP => CMP. CTP + H2O <=> CMP + Diphosphate (R00515, EC 3.6.1.9, 3.6.1.-). Catalysed by nucleoside triphosphate diphosphatase: mazG; nucleoside triphosphate pyrophosphatase: maf.
- CTP => dCTP. CTP + Formate <=> dCTP + CO2 + H2O (R11636, EC 1.1.98.6). Catalysed by ribonucleoside-triphosphate reductase (formate): nrdD.
- XTP => Xanthosine 5'-phosphate. XTP + H2O <=> Xanthosine 5'-phosphate + Diphosphate (R02720, EC 3.6.1.66). Catalysed by XTP/dITP diphosphohydrolase: rdgB (Thiowin_01157).
- dIDP <=> dITP. ATP + dIDP <=> ADP + dITP (R03530, EC 2.7.4.6). Catalysed by nucleoside-diphosphate kinase: ndk.
- dITP => 2'-Deoxyinosine 5'-phosphate. dITP + H2O <=> 2'-Deoxyinosine 5'-phosphate + Diphosphate (R03531, EC 3.6.1.66). Catalysed by XTP/dITP diphosphohydrolase: rdgB.
- 2'-Deoxyinosine 5'-phosphate => Deoxyinosine. 2'-Deoxyinosine 5'-phosphate + H2O <=> Deoxyinosine + Orthophosphate (R12958, EC 3.1.3.5). Catalysed by 5'-nucleotidase: Thiowin_00604; 5'/3'-nucleotidase: surE.
- IDP <=> ITP. ATP + IDP <=> ADP + ITP (R00722, EC 2.7.4.6). Catalysed by nucleoside-diphosphate kinase: ndk.
- dAMP <=> dADP. ATP + dAMP <=> ADP + dADP (R01547, EC 2.7.4.3). Catalysed by adenylate kinase: adk.
- dAMP => Deoxyadenosine. dAMP + H2O <=> Deoxyadenosine + Orthophosphate (R02088, EC 3.1.3.5). Catalysed by 5'-nucleotidase: Thiowin_00604; 5'/3'-nucleotidase: surE.

This pathway is Nucleotide metabolism - Thiorhodovibrio winogradskyi.
KEGG pathway twg01232
Class: Pathway map

## Modules complete in this genome
- Adenine ribonucleotide biosynthesis, IMP => ADP,ATP (M00049)
- Guanine ribonucleotide biosynthesis, IMP => GDP,GTP (M00050)
- Deoxyribonucleotide biosynthesis, ADP/GDP/CDP/UDP => dATP/dGTP/dCTP/dUTP (M00053)
- Pyrimidine deoxyribonucleotide biosynthesis, UDP => dTTP (M00938)
